hydrogen to fumarate electron transfer in an organism or community that the file does not name
Subsystem of BO (cumbof/muODE), a genome-scale metabolic model of an organism or community that the file does not name. It holds 7 reactions and 1 gene.

1. fumarate reductase, EC 1.3.5.1
   Fumarate + Menaquinol 8 → Succinate + Menaquinone 8  (cytosol)
   Genes: CP012938_1_3209

2. fumarate reductase complex (i.e. FRD, involved in anaerobic respiration, repressed in aerobic respiration), EC 1.3.5.1
   Succinate + Ubiquinone-8 → Fumarate + Ubiquinol-8  (cytosol)
   Genes: CP012938_1_3209

3. fumarate reductase, EC 1.3.5.1
   Fumarate + 2-Demethylmenaquinol 8 → Succinate + 2-Demethylmenaquinone 8  (cytosol)
   Genes: CP012938_1_3209

4. Succinic dehydrogenase, EC 1.3.5.1
   Succinate + Ubiquinone-6 → Fumarate + Ubiquinol-6  (cytosol)
   Genes: CP012938_1_3209

5. fumarate reductase, EC 1.3.5.1
   Fumarate + Menaquinol6 → Succinate + Menaquinone6  (cytosol)
   Genes: CP012938_1_3209

6. succinate dehydrogenase (menaquinol 7:0 proton), EC 1.3.5.1
   Fumarate [cytosol] + mql7 [extracellular space] ⇌ Succinate [cytosol] + Menaquinone 7 [extracellular space]
   Genes: CP012938_1_3209

7. succinate dehydrogenase (methylmenaquinol 7: 0proton), EC 1.3.5.1
   Fumarate [cytosol] + methymenaquinol 7 [extracellular space] → Succinate [cytosol] + methylmenaquinone 7 [extracellular space]
   Genes: CP012938_1_3209